RNA polymerase - Ruegeria sp. TM1040
KEGG pathway sit03020
Organism: Ruegeria sp. TM1040 (Prokaryotes > Bacteria > Alphaproteobacteria > Ruegeria)
Projected from a reference pathway through KEGG orthologs, so not all of it need apply to this organism.
Class: Genetic Information Processing > Transcription

## Genes
TM1040_0234: DNA-directed RNA polymerase beta subunit [K03043; EC 2.7.7.6]
TM1040_0235: DNA-directed RNA polymerase subunit beta-prime [K03046; EC 2.7.7.6]
TM1040_0279: DNA-directed RNA polymerase alpha subunit [K03040; EC 2.7.7.6]
TM1040_2566: DNA-directed RNA polymerase omega subunit [K03060; EC 2.7.7.6]
